Pathway: Metabolic pathways - Halomonas sp. MS1 (part 1 of 5)
KEGG pathway hams01100
Organism: Halomonas sp. MS1 (Prokaryotes > Bacteria > other Gammaproteobacteria > Halomonas)
Projected from a reference pathway through KEGG orthologs, so not all of it need apply to this organism.
Only part of this genome's gene assignments is listed here.
Class: Pathway map

## Fatty acid biosynthesis, elongation (module M00083, complete in this genome)
1) Acetyl-[acyl-carrier protein] + Malonyl-[acyl-carrier protein] <=> Acetoacetyl-[acp]. Acetyl-[acyl-carrier protein] + Malonyl-[acyl-carrier protein] <=> Acetoacetyl-[acp] + CO2 + Acyl-carrier protein (R04355, EC 2.3.1.179, 2.3.1.41). Catalysed by 3-oxoacyl-[acyl-carrier-protein] synthase I: fabB (NF683_07850); 3-oxoacyl-[acyl-carrier-protein] synthase II: fabF (NF683_02335), fabF (NF683_19250).
2) Acetoacetyl-[acp] <=> (3R)-3-Hydroxybutanoyl-[acyl-carrier protein]. Reaction R04533.
3) (3R)-3-Hydroxybutanoyl-[acyl-carrier protein] <=> But-2-enoyl-[acyl-carrier protein]. (3R)-3-Hydroxybutanoyl-[acyl-carrier protein] <=> But-2-enoyl-[acyl-carrier protein] + H2O (R04428, EC 4.2.1.59). Catalysed by 3-hydroxyacyl-[acyl-carrier protein] dehydratase / trans-2-decenoyl-[acyl-carrier protein] isomerase: fabA (NF683_07855); 3-hydroxyacyl-[acyl-carrier-protein] dehydratase: fabZ (NF683_09960).
4) But-2-enoyl-[acyl-carrier protein] <=> Butyryl-[acp]. Reaction R04429 or R04430.
5) Butyryl-[acp] + Malonyl-[acyl-carrier protein] <=> 3-Oxohexanoyl-[acp]. Butyryl-[acp] + Malonyl-[acyl-carrier protein] <=> 3-Oxohexanoyl-[acp] + CO2 + Acyl-carrier protein (R04952, EC 2.3.1.179, 2.3.1.41). Catalysed by 3-oxoacyl-[acyl-carrier-protein] synthase I: fabB; 3-oxoacyl-[acyl-carrier-protein] synthase II: fabF.
6) 3-Oxohexanoyl-[acp] <=> (3R)-3-Hydroxyhexanoyl-[acyl-carrier protein]. Reaction R04953.
7) (3R)-3-Hydroxyhexanoyl-[acyl-carrier protein] <=> trans-Hex-2-enoyl-[acp]. (3R)-3-Hydroxyhexanoyl-[acyl-carrier protein] <=> trans-Hex-2-enoyl-[acp] + H2O (R04954, EC 4.2.1.59). Catalysed by 3-hydroxyacyl-[acyl-carrier protein] dehydratase / trans-2-decenoyl-[acyl-carrier protein] isomerase: fabA; 3-hydroxyacyl-[acyl-carrier-protein] dehydratase: fabZ.
8) trans-Hex-2-enoyl-[acp] <=> Hexanoyl-[acp]. Reaction R04955 or R04956.
9) Hexanoyl-[acp] + Malonyl-[acyl-carrier protein] <=> 3-Oxooctanoyl-[acp]. Hexanoyl-[acp] + Malonyl-[acyl-carrier protein] <=> 3-Oxooctanoyl-[acp] + CO2 + Acyl-carrier protein (R04957, EC 2.3.1.179, 2.3.1.41). Catalysed by 3-oxoacyl-[acyl-carrier-protein] synthase I: fabB; 3-oxoacyl-[acyl-carrier-protein] synthase II: fabF.
10) 3-Oxooctanoyl-[acp] <=> (3R)-3-Hydroxyoctanoyl-[acyl-carrier protein]. Reaction R04536.
11) (3R)-3-Hydroxyoctanoyl-[acyl-carrier protein] <=> trans-Oct-2-enoyl-[acp]. (3R)-3-Hydroxyoctanoyl-[acyl-carrier protein] <=> trans-Oct-2-enoyl-[acp] + H2O (R04537, EC 4.2.1.59). Catalysed by 3-hydroxyacyl-[acyl-carrier protein] dehydratase / trans-2-decenoyl-[acyl-carrier protein] isomerase: fabA; 3-hydroxyacyl-[acyl-carrier-protein] dehydratase: fabZ.
12) trans-Oct-2-enoyl-[acp] <=> Octanoyl-[acp]. Reaction R04958 or R04959.
13) Octanoyl-[acp] + Malonyl-[acyl-carrier protein] <=> 3-Oxodecanoyl-[acp]. Octanoyl-[acp] + Malonyl-[acyl-carrier protein] <=> 3-Oxodecanoyl-[acp] + CO2 + Acyl-carrier protein (R04960, EC 2.3.1.179, 2.3.1.41). Catalysed by 3-oxoacyl-[acyl-carrier-protein] synthase I: fabB; 3-oxoacyl-[acyl-carrier-protein] synthase II: fabF.
14) 3-Oxodecanoyl-[acp] <=> (3R)-3-Hydroxydecanoyl-[acyl-carrier protein]. Reaction R04534.
15) (3R)-3-Hydroxydecanoyl-[acyl-carrier protein] <=> trans-Dec-2-enoyl-[acp]. (3R)-3-Hydroxydecanoyl-[acyl-carrier protein] <=> trans-Dec-2-enoyl-[acp] + H2O (R04535, EC 4.2.1.59). Catalysed by 3-hydroxyacyl-[acyl-carrier protein] dehydratase / trans-2-decenoyl-[acyl-carrier protein] isomerase: fabA; 3-hydroxyacyl-[acyl-carrier-protein] dehydratase: fabZ.
16) trans-Dec-2-enoyl-[acp] <=> Decanoyl-[acp]. Reaction R04961 or R04962.
17) Decanoyl-[acp] + Malonyl-[acyl-carrier protein] <=> 3-Oxododecanoyl-[acp]. Decanoyl-[acp] + Malonyl-[acyl-carrier protein] <=> 3-Oxododecanoyl-[acp] + CO2 + Acyl-carrier protein (R04963, EC 2.3.1.179, 2.3.1.41). Catalysed by 3-oxoacyl-[acyl-carrier-protein] synthase I: fabB; 3-oxoacyl-[acyl-carrier-protein] synthase II: fabF.
18) 3-Oxododecanoyl-[acp] <=> (3R)-3-Hydroxydodecanoyl-[acyl-carrier protein]. Reaction R04964.
19) (3R)-3-Hydroxydodecanoyl-[acyl-carrier protein] <=> trans-Dodec-2-enoyl-[acp]. (3R)-3-Hydroxydodecanoyl-[acyl-carrier protein] <=> trans-Dodec-2-enoyl-[acp] + H2O (R04965, EC 4.2.1.59). Catalysed by 3-hydroxyacyl-[acyl-carrier protein] dehydratase / trans-2-decenoyl-[acyl-carrier protein] isomerase: fabA; 3-hydroxyacyl-[acyl-carrier-protein] dehydratase: fabZ.
20) trans-Dodec-2-enoyl-[acp] <=> Dodecanoyl-[acyl-carrier protein]. Reaction R04724 or R04725.
21) Dodecanoyl-[acyl-carrier protein] + Malonyl-[acyl-carrier protein] <=> 3-Oxotetradecanoyl-[acp]. Dodecanoyl-[acyl-carrier protein] + Malonyl-[acyl-carrier protein] <=> 3-Oxotetradecanoyl-[acp] + CO2 + Acyl-carrier protein (R04726, EC 2.3.1.179, 2.3.1.41). Catalysed by 3-oxoacyl-[acyl-carrier-protein] synthase I: fabB; 3-oxoacyl-[acyl-carrier-protein] synthase II: fabF.
22) 3-Oxotetradecanoyl-[acp] <=> (3R)-3-Hydroxytetradecanoyl-[acyl-carrier protein]. Reaction R04566.
23) (3R)-3-Hydroxytetradecanoyl-[acyl-carrier protein] <=> trans-Tetradec-2-enoyl-[acp]. (3R)-3-Hydroxytetradecanoyl-[acyl-carrier protein] <=> trans-Tetradec-2-enoyl-[acp] + H2O (R04568, EC 4.2.1.59). Catalysed by 3-hydroxyacyl-[acyl-carrier protein] dehydratase / trans-2-decenoyl-[acyl-carrier protein] isomerase: fabA; 3-hydroxyacyl-[acyl-carrier-protein] dehydratase: fabZ.
24) trans-Tetradec-2-enoyl-[acp] <=> Tetradecanoyl-[acp]. Reaction R04966 or R04967.
25) Tetradecanoyl-[acp] + Malonyl-[acyl-carrier protein] <=> 3-Oxohexadecanoyl-[acp]. Tetradecanoyl-[acp] + Malonyl-[acyl-carrier protein] <=> 3-Oxohexadecanoyl-[acp] + CO2 + Acyl-carrier protein (R04968, EC 2.3.1.179, 2.3.1.41). Catalysed by 3-oxoacyl-[acyl-carrier-protein] synthase I: fabB; 3-oxoacyl-[acyl-carrier-protein] synthase II: fabF.
26) 3-Oxohexadecanoyl-[acp] <=> (3R)-3-Hydroxypalmitoyl-[acyl-carrier protein]. Reaction R04543.
27) (3R)-3-Hydroxypalmitoyl-[acyl-carrier protein] <=> trans-Hexadec-2-enoyl-[acp]. (3R)-3-Hydroxypalmitoyl-[acyl-carrier protein] <=> trans-Hexadec-2-enoyl-[acp] + H2O (R04544, EC 4.2.1.59). Catalysed by 3-hydroxyacyl-[acyl-carrier protein] dehydratase / trans-2-decenoyl-[acyl-carrier protein] isomerase: fabA; 3-hydroxyacyl-[acyl-carrier-protein] dehydratase: fabZ.
28) trans-Hexadec-2-enoyl-[acp] <=> Hexadecanoyl-[acp]. Reaction R04969 or R04970.

## Valine/isoleucine biosynthesis, pyruvate => valine / 2-oxobutanoate => isoleucine (module M00019, complete in this genome)
1) Pyruvate <=> (S)-2-Acetolactate. (S)-2-Acetolactate + CO2 <=> 2 Pyruvate (R00226, EC 2.2.1.6). Catalysed by acetolactate synthase I/III small subunit: ilvN (NF683_03485).
2) (S)-2-Acetolactate <=> 3-Hydroxy-3-methyl-2-oxobutanoic acid (R05071, EC 1.1.1.86). Catalysed by ketol-acid reductoisomerase: ilvC (NF683_03475).
3) 3-Hydroxy-3-methyl-2-oxobutanoic acid => (R)-2,3-Dihydroxy-3-methylbutanoate. (R)-2,3-Dihydroxy-3-methylbutanoate + NADP+ <=> 3-Hydroxy-3-methyl-2-oxobutanoic acid + NADPH + H+ (R04440, EC 1.1.1.86). Catalysed by ketol-acid reductoisomerase: ilvC.
Alternative to steps 2-3: (S)-2-Acetolactate => (R)-2,3-Dihydroxy-3-methylbutanoate. (R)-2,3-Dihydroxy-3-methylbutanoate + NADP+ <=> (S)-2-Acetolactate + NADPH + H+ (R04439, EC 1.1.1.86). Catalysed by ketol-acid reductoisomerase: ilvC.
4) (R)-2,3-Dihydroxy-3-methylbutanoate <=> 3-Methyl-2-oxobutanoic acid. (R)-2,3-Dihydroxy-3-methylbutanoate <=> 3-Methyl-2-oxobutanoic acid + H2O (R04441, EC 4.2.1.9). Catalysed by dihydroxy-acid dehydratase: ilvD (NF683_00410), ilvD (NF683_20965).
5) 3-Methyl-2-oxobutanoic acid <=> L-Valine. L-Valine + 2-Oxoglutarate <=> 3-Methyl-2-oxobutanoic acid + L-Glutamate (R01214, EC 2.6.1.42). Catalysed by branched-chain amino acid aminotransferase: NF683_10640.
6) New starting compound: 2-Oxobutanoate <=> (S)-2-Aceto-2-hydroxybutanoate. Pyruvate + 2-Oxobutanoate <=> (S)-2-Aceto-2-hydroxybutanoate + CO2 (R08648, EC 2.2.1.6). Catalysed by acetolactate synthase I/III small subunit: ilvN.
7) (S)-2-Aceto-2-hydroxybutanoate <=> (R)-3-Hydroxy-3-methyl-2-oxopentanoate (R05069, EC 1.1.1.86). Catalysed by ketol-acid reductoisomerase: ilvC.
8) (R)-3-Hydroxy-3-methyl-2-oxopentanoate => (R)-2,3-Dihydroxy-3-methylpentanoate. (R)-2,3-Dihydroxy-3-methylpentanoate + NADP+ <=> (R)-3-Hydroxy-3-methyl-2-oxopentanoate + NADPH + H+ (R05068, EC 1.1.1.86). Catalysed by ketol-acid reductoisomerase: ilvC.
9) (R)-2,3-Dihydroxy-3-methylpentanoate <=> (S)-3-Methyl-2-oxopentanoic acid. (R)-2,3-Dihydroxy-3-methylpentanoate <=> (S)-3-Methyl-2-oxopentanoic acid + H2O (R05070, EC 4.2.1.9). Catalysed by dihydroxy-acid dehydratase: ilvD.
10) (S)-3-Methyl-2-oxopentanoic acid <=> L-Isoleucine. L-Isoleucine + 2-Oxoglutarate <=> (S)-3-Methyl-2-oxopentanoic acid + L-Glutamate (R02199, EC 2.6.1.42). Catalysed by branched-chain amino acid aminotransferase: NF683_10640.

## Heme biosynthesis, plants and bacteria, glutamate => heme (module M00121, complete in this genome)
1) L-Glutamate <=> L-Glutamyl-tRNA(Glu). tRNA(Glu) + L-Glutamate + ATP <=> L-Glutamyl-tRNA(Glu) + Diphosphate + AMP (R05578, EC 6.1.1.17). Catalysed by glutamyl-tRNA synthetase: gltX (NF683_12700).
2) L-Glutamyl-tRNA(Glu) <=> (S)-4-Amino-5-oxopentanoate. L-Glutamyl-tRNA(Glu) + NADPH + H+ <=> (S)-4-Amino-5-oxopentanoate + tRNA(Glu) + NADP+ (R04109, EC 1.2.1.70). Catalysed by glutamyl-tRNA reductase: hemA (NF683_13460).
3) (S)-4-Amino-5-oxopentanoate <=> 5-Aminolevulinate. 5-Aminolevulinate <=> (S)-4-Amino-5-oxopentanoate (R02272, EC 5.4.3.8). Catalysed by glutamate-1-semialdehyde 2,1-aminomutase: hemL (NF683_07090).
4) 5-Aminolevulinate <=> Porphobilinogen. 2 5-Aminolevulinate <=> Porphobilinogen + 2 H2O (R00036, EC 4.2.1.24). Catalysed by porphobilinogen synthase: hemB (NF683_03095).
5) Porphobilinogen <=> Hydroxymethylbilane. 4 Porphobilinogen + H2O <=> Hydroxymethylbilane + 4 Ammonia (R00084, EC 2.5.1.61). Catalysed by hydroxymethylbilane synthase: hemC (NF683_06510).
6) Hydroxymethylbilane <=> Uroporphyrinogen III. Reaction R03165.
7) Uroporphyrinogen III <=> Coproporphyrinogen III. Uroporphyrinogen III <=> Coproporphyrinogen III + 4 CO2 (R03197, EC 4.1.1.37). Catalysed by uroporphyrinogen decarboxylase: hemE (NF683_06095).
8) Coproporphyrinogen III <=> Protoporphyrinogen IX. Coproporphyrinogen III + Oxygen <=> Protoporphyrinogen IX + 2 CO2 + 2 H2O (R03220, EC 1.3.3.3). Catalysed by coproporphyrinogen III oxidase: hemF (NF683_10360). Alternatively: Coproporphyrinogen III + 2 S-Adenosyl-L-methionine <=> Protoporphyrinogen IX + 2 CO2 + 2 L-Methionine + 2 5'-Deoxyadenosine (R06895, EC 1.3.98.3). Catalysed by oxygen-independent coproporphyrinogen III oxidase: hemN (NF683_02715).
9) Protoporphyrinogen IX <=> Protoporphyrin. Protoporphyrinogen IX + 3 Acceptor <=> Protoporphyrin + 3 Reduced acceptor (R12605, EC 1.3.99.-). Catalysed by protoporphyrinogen IX oxidase: hemJ (NF683_07080).
10) Protoporphyrin <=> Heme. Protoporphyrin + Fe2+ <=> Heme + 2 H+ (R00310, EC 4.98.1.1). Catalysed by protoporphyrin/coproporphyrin ferrochelatase: hemH (NF683_00150).

## De novo purine biosynthesis, PRPP + glutamine => IMP (module M00048, complete in this genome)
1) 5-Phospho-alpha-D-ribose 1-diphosphate + L-Glutamine <=> 5-Phosphoribosylamine. 5-Phosphoribosylamine + Diphosphate + L-Glutamate <=> L-Glutamine + 5-Phospho-alpha-D-ribose 1-diphosphate + H2O (R01072, EC 2.4.2.14). Catalysed by amidophosphoribosyltransferase: purF (NF683_16080).
2) 5-Phosphoribosylamine <=> 5'-Phosphoribosylglycinamide. ATP + 5-Phosphoribosylamine + Glycine <=> ADP + Orthophosphate + 5'-Phosphoribosylglycinamide (R04144, EC 6.3.4.13). Catalysed by phosphoribosylamine---glycine ligase: purD (NF683_00080).
3) 5'-Phosphoribosylglycinamide <=> 5'-Phosphoribosyl-N-formylglycinamide. 10-Formyltetrahydrofolate + 5'-Phosphoribosylglycinamide <=> Tetrahydrofolate + 5'-Phosphoribosyl-N-formylglycinamide (R04325, EC 2.1.2.2). Catalysed by phosphoribosylglycinamide formyltransferase 1: purN (NF683_16145).
4) 5'-Phosphoribosyl-N-formylglycinamide <=> 2-(Formamido)-N1-(5'-phosphoribosyl)acetamidine. ATP + 5'-Phosphoribosyl-N-formylglycinamide + L-Glutamine + H2O <=> ADP + Orthophosphate + 2-(Formamido)-N1-(5'-phosphoribosyl)acetamidine + L-Glutamate (R04463, EC 6.3.5.3). Catalysed by phosphoribosylformylglycinamidine synthase: purL (NF683_02995).
5) 2-(Formamido)-N1-(5'-phosphoribosyl)acetamidine <=> Aminoimidazole ribotide. ATP + 2-(Formamido)-N1-(5'-phosphoribosyl)acetamidine <=> ADP + Orthophosphate + Aminoimidazole ribotide (R04208, EC 6.3.3.1). Catalysed by phosphoribosylformylglycinamidine cyclo-ligase: purM (NF683_16150).
6) Aminoimidazole ribotide <=> 5-Carboxyamino-1-(5-phospho-D-ribosyl)imidazole. Reaction R07404.
7) 5-Carboxyamino-1-(5-phospho-D-ribosyl)imidazole <=> 1-(5-Phospho-D-ribosyl)-5-amino-4-imidazolecarboxylate (R07405, EC 5.4.99.18). Catalysed by 5-(carboxyamino)imidazole ribonucleotide mutase: purE (NF683_00380).
8) 1-(5-Phospho-D-ribosyl)-5-amino-4-imidazolecarboxylate <=> 1-(5'-Phosphoribosyl)-5-amino-4-(N-succinocarboxamide)-imidazole. Reaction R04591.
9) 1-(5'-Phosphoribosyl)-5-amino-4-(N-succinocarboxamide)-imidazole <=> 1-(5'-Phosphoribosyl)-5-amino-4-imidazolecarboxamide. 1-(5'-Phosphoribosyl)-5-amino-4-(N-succinocarboxamide)-imidazole <=> Fumarate + 1-(5'-Phosphoribosyl)-5-amino-4-imidazolecarboxamide (R04559, EC 4.3.2.2). Catalysed by adenylosuccinate lyase: purB (NF683_12975).
10) 1-(5'-Phosphoribosyl)-5-amino-4-imidazolecarboxamide <=> 1-(5'-Phosphoribosyl)-5-formamido-4-imidazolecarboxamide. 10-Formyltetrahydrofolate + 1-(5'-Phosphoribosyl)-5-amino-4-imidazolecarboxamide <=> Tetrahydrofolate + 1-(5'-Phosphoribosyl)-5-formamido-4-imidazolecarboxamide (R04560, EC 2.1.2.3). Catalysed by phosphoribosylaminoimidazolecarboxamide formyltransferase / IMP cyclohydrolase: purH (NF683_18010).
11) 1-(5'-Phosphoribosyl)-5-formamido-4-imidazolecarboxamide <=> IMP. IMP + H2O <=> 1-(5'-Phosphoribosyl)-5-formamido-4-imidazolecarboxamide (R01127, EC 3.5.4.10). Catalysed by phosphoribosylaminoimidazolecarboxamide formyltransferase / IMP cyclohydrolase: purH.

## Histidine biosynthesis, PRPP => histidine (module M00026, complete in this genome)
1) 5-Phospho-alpha-D-ribose 1-diphosphate <=> 1-(5-Phospho-D-ribosyl)-ATP. 1-(5-Phospho-D-ribosyl)-ATP + Diphosphate <=> ATP + 5-Phospho-alpha-D-ribose 1-diphosphate (R01071, EC 2.4.2.17). Catalysed by ATP phosphoribosyltransferase: hisG (NF683_19565).
2) 1-(5-Phospho-D-ribosyl)-ATP <=> Phosphoribosyl-AMP. 1-(5-Phospho-D-ribosyl)-ATP + H2O <=> Phosphoribosyl-AMP + Diphosphate (R04035, EC 3.6.1.31). Catalysed by phosphoribosyl-ATP pyrophosphohydrolase: NF683_03070.
3) Phosphoribosyl-AMP <=> 5-(5-Phospho-D-ribosylaminoformimino)-1-(5-phosphoribosyl)-imidazole-4-carboxamide. Phosphoribosyl-AMP + H2O <=> 5-(5-Phospho-D-ribosylaminoformimino)-1-(5-phosphoribosyl)-imidazole-4-carboxamide (R04037, EC 3.5.4.19). Catalysed by phosphoribosyl-AMP cyclohydrolase: hisI (NF683_17045).
4) 5-(5-Phospho-D-ribosylaminoformimino)-1-(5-phosphoribosyl)-imidazole-4-carboxamide <=> N-(5'-Phospho-D-1'-ribulosylformimino)-5-amino-1-(5''-phospho-D-ribosyl)-4-imidazolecarboxamide (R04640, EC 5.3.1.16). Catalysed by phosphoribosylformimino-5-aminoimidazole carboxamide ribotide isomerase: hisA (NF683_03405).
5) N-(5'-Phospho-D-1'-ribulosylformimino)-5-amino-1-(5''-phospho-D-ribosyl)-4-imidazolecarboxamide <=> D-erythro-1-(Imidazol-4-yl)glycerol 3-phosphate. N-(5'-Phospho-D-1'-ribulosylformimino)-5-amino-1-(5''-phospho-D-ribosyl)-4-imidazolecarboxamide + L-Glutamine <=> D-erythro-1-(Imidazol-4-yl)glycerol 3-phosphate + 1-(5'-Phosphoribosyl)-5-amino-4-imidazolecarboxamide + L-Glutamate (R04558, EC 4.3.2.10). Catalysed by imidazole glycerol-phosphate synthase subunit HisF: hisF (NF683_03410); imidazole glycerol-phosphate synthase subunit HisH: hisH (NF683_03400).
6) D-erythro-1-(Imidazol-4-yl)glycerol 3-phosphate <=> 3-(Imidazol-4-yl)-2-oxopropyl phosphate. D-erythro-1-(Imidazol-4-yl)glycerol 3-phosphate <=> 3-(Imidazol-4-yl)-2-oxopropyl phosphate + H2O (R03457, EC 4.2.1.19). Catalysed by imidazoleglycerol-phosphate dehydratase: hisB (NF683_03395).
7) 3-(Imidazol-4-yl)-2-oxopropyl phosphate <=> L-Histidinol phosphate. Reaction R03243.
8) L-Histidinol phosphate <=> L-Histidinol. Reaction R03013.
9) L-Histidinol <=> L-Histidinal. L-Histidinol + NAD+ <=> L-Histidinal + NADH + H+ (R03012, EC 1.1.1.23). Catalysed by histidinol dehydrogenase: hisD (NF683_19560).
10) L-Histidinal <=> L-Histidine. L-Histidinal + H2O + NAD+ <=> L-Histidine + NADH + H+ (R01163, EC 1.1.1.23). Catalysed by histidinol dehydrogenase: hisD.

## Glycolysis (Embden-Meyerhof pathway), glucose => pyruvate (module M00001, complete in this genome)
1) alpha-D-Glucose <=> alpha-D-Glucose 6-phosphate. ATP + alpha-D-Glucose <=> ADP + alpha-D-Glucose 6-phosphate (R01786, EC 2.7.1.2). Catalysed by glucokinase: glk (NF683_14600).
2) alpha-D-Glucose 6-phosphate <=> D-Fructose 6-phosphate (R13199, EC 5.3.1.9). Catalysed by glucose-6-phosphate isomerase: pgi (NF683_14405), pgi (NF683_19970).
3) D-Fructose 6-phosphate <=> D-Fructose 1,6-bisphosphate. Reaction R00756 or R05805.
4) D-Fructose 1,6-bisphosphate <=> Glycerone phosphate + D-Glyceraldehyde 3-phosphate (R01068, EC 4.1.2.13). Catalysed by fructose-bisphosphate aldolase, class II: fba (NF683_07400).
5) Glycerone phosphate <=> D-Glyceraldehyde 3-phosphate. D-Glyceraldehyde 3-phosphate <=> Glycerone phosphate (R01015, EC 5.3.1.1). Catalysed by triosephosphate isomerase (TIM): tpiA (NF683_08880).
6) D-Glyceraldehyde 3-phosphate <=> 3-Phospho-D-glyceroyl phosphate. D-Glyceraldehyde 3-phosphate + Orthophosphate + NAD+ <=> 3-Phospho-D-glyceroyl phosphate + NADH + H+ (R01061, EC 1.2.1.12). Catalysed by glyceraldehyde 3-phosphate dehydrogenase (phosphorylating): gap (NF683_14440).
7) 3-Phospho-D-glyceroyl phosphate <=> 3-Phospho-D-glycerate. Reaction R01512.
8) 3-Phospho-D-glycerate <=> 2-Phospho-D-glycerate. 2-Phospho-D-glycerate <=> 3-Phospho-D-glycerate (R01518, EC 5.4.2.12). Catalysed by 2,3-bisphosphoglycerate-independent phosphoglycerate mutase: gpmI (NF683_07310).
9) 2-Phospho-D-glycerate <=> Phosphoenolpyruvate. 2-Phospho-D-glycerate <=> Phosphoenolpyruvate + H2O (R00658, EC 4.2.1.11). Catalysed by enolase 1/2/3: eno (NF683_10895).
10) Phosphoenolpyruvate <=> Pyruvate. ATP + Pyruvate <=> ADP + Phosphoenolpyruvate (R00200, EC 2.7.1.40). Catalysed by pyruvate kinase: pyk (NF683_02530), pyk (NF683_14435).

## Lysine biosynthesis, succinyl-DAP pathway, aspartate => lysine (module M00016, complete in this genome)
1) L-Aspartate <=> 4-Phospho-L-aspartate. Reaction R00480.
2) 4-Phospho-L-aspartate <=> L-Aspartate 4-semialdehyde. L-Aspartate 4-semialdehyde + Orthophosphate + NADP+ <=> 4-Phospho-L-aspartate + NADPH + H+ (R02291, EC 1.2.1.11). Catalysed by aspartate-semialdehyde dehydrogenase: asd (NF683_16030).
3) L-Aspartate 4-semialdehyde <=> (2S,4S)-4-Hydroxy-2,3,4,5-tetrahydrodipicolinate. Reaction R10147.
4) (2S,4S)-4-Hydroxy-2,3,4,5-tetrahydrodipicolinate <=> 2,3,4,5-Tetrahydrodipicolinate. 2,3,4,5-Tetrahydrodipicolinate + NAD+ + H2O <=> (2S,4S)-4-Hydroxy-2,3,4,5-tetrahydrodipicolinate + NADH + H+ (R04198, EC 1.17.1.8). Catalysed by 4-hydroxy-tetrahydrodipicolinate reductase: dapB (NF683_08815). Alternatively: 2,3,4,5-Tetrahydrodipicolinate + NADP+ + H2O <=> (2S,4S)-4-Hydroxy-2,3,4,5-tetrahydrodipicolinate + NADPH + H+ (R04199, EC 1.17.1.8). Catalysed by 4-hydroxy-tetrahydrodipicolinate reductase: dapB.
5) 2,3,4,5-Tetrahydrodipicolinate <=> N-Succinyl-2-L-amino-6-oxoheptanedioate. Succinyl-CoA + 2,3,4,5-Tetrahydrodipicolinate + H2O <=> CoA + N-Succinyl-2-L-amino-6-oxoheptanedioate (R04365, EC 2.3.1.117). Catalysed by 2,3,4,5-tetrahydropyridine-2,6-dicarboxylate N-succinyltransferase: dapD (NF683_09880).
6) N-Succinyl-2-L-amino-6-oxoheptanedioate <=> N-Succinyl-LL-2,6-diaminoheptanedioate. N-Succinyl-LL-2,6-diaminoheptanedioate + 2-Oxoglutarate <=> N-Succinyl-2-L-amino-6-oxoheptanedioate + L-Glutamate (R04475, EC 2.6.1.17). Catalysed by N-succinyldiaminopimelate aminotransferase: dapC (NF683_09890).
7) N-Succinyl-LL-2,6-diaminoheptanedioate <=> LL-2,6-Diaminoheptanedioate. N-Succinyl-LL-2,6-diaminoheptanedioate + H2O <=> Succinate + LL-2,6-Diaminoheptanedioate (R02734, EC 3.5.1.18). Catalysed by succinyl-diaminopimelate desuccinylase: dapE (NF683_09875).
8) LL-2,6-Diaminoheptanedioate <=> meso-2,6-Diaminoheptanedioate (R02735, EC 5.1.1.7). Catalysed by diaminopimelate epimerase: dapF (NF683_06485).
9) meso-2,6-Diaminoheptanedioate <=> L-Lysine. meso-2,6-Diaminoheptanedioate <=> L-Lysine + CO2 (R00451, EC 4.1.1.20). Catalysed by diaminopimelate decarboxylase: lysA (NF683_06490).

## Cobalamin biosynthesis, cobyrinate a,c-diamide => cobalamin (module M00122, complete in this genome)
1) Cob(II)yrinate a,c diamide <=> Adenosyl cobyrinate a,c diamide. 2 ATP + 2 Cob(II)yrinate a,c diamide + [Reduced NADPH---hemoprotein reductase] <=> 2 Triphosphate + 2 Adenosyl cobyrinate a,c diamide + [Oxidized NADPH---hemoprotein reductase] (R12184, EC 2.5.1.17). Catalysed by cob(I)alamin adenosyltransferase: cobO (NF683_14700), cobO (NF683_19805).
2) Adenosyl cobyrinate a,c diamide <=> Adenosyl cobyrinate hexaamide. Reaction R05225.
3) Adenosyl cobyrinate hexaamide <=> Adenosyl cobinamide. ATP + Adenosyl cobyrinate hexaamide + (R)-1-Aminopropan-2-ol <=> ADP + Orthophosphate + Adenosyl cobinamide (R07302, EC 6.3.1.10). Catalysed by adenosylcobinamide-phosphate synthase: cbiB (NF683_14620).
4) Adenosyl cobinamide <=> Adenosyl cobinamide phosphate. Adenosyl cobinamide + ATP <=> Adenosyl cobinamide phosphate + ADP (R05221, EC 2.7.1.156). Catalysed by adenosylcobinamide kinase / adenosylcobinamide-phosphate guanylyltransferase: NF683_14645. Alternatively: Adenosyl cobinamide + GTP <=> Adenosyl cobinamide phosphate + GDP (R06558, EC 2.7.1.156). Catalysed by adenosylcobinamide kinase / adenosylcobinamide-phosphate guanylyltransferase: NF683_14645.
Alternative to steps 3-4: Adenosyl cobyrinate hexaamide <=> Adenosyl cobinamide phosphate. Adenosyl cobyrinate hexaamide + D-1-Aminopropan-2-ol O-phosphate + ATP <=> Adenosyl cobinamide phosphate + ADP + Orthophosphate (R06529, EC 6.3.1.10). Catalysed by adenosylcobinamide-phosphate synthase: cbiB.
5) Adenosyl cobinamide phosphate <=> Adenosine-GDP-cobinamide. Adenosyl cobinamide phosphate + GTP <=> Adenosine-GDP-cobinamide + Diphosphate (R05222, EC 2.7.7.62). Catalysed by adenosylcobinamide kinase / adenosylcobinamide-phosphate guanylyltransferase: NF683_14645.
6) New starting compound: Dimethylbenzimidazole <=> N1-(5-Phospho-alpha-D-ribosyl)-5,6-dimethylbenzimidazole. Nicotinate D-ribonucleotide + Dimethylbenzimidazole <=> Nicotinate + N1-(5-Phospho-alpha-D-ribosyl)-5,6-dimethylbenzimidazole + H+ (R04148, EC 2.4.2.21). Catalysed by nicotinate-nucleotide--dimethylbenzimidazole phosphoribosyltransferase: cobT (NF683_14610).
7) N1-(5-Phospho-alpha-D-ribosyl)-5,6-dimethylbenzimidazole <=> alpha-Ribazole. Reaction R04594.
8) Adenosine-GDP-cobinamide + alpha-Ribazole <=> Cobamide coenzyme. Cobamide coenzyme + GMP <=> Adenosine-GDP-cobinamide + alpha-Ribazole (R05223, EC 2.7.8.26). Catalysed by adenosylcobinamide-GDP ribazoletransferase: cobS (NF683_14635).

## Methylcitrate cycle (module M00982, complete in this genome)
1) Oxaloacetate + Propanoyl-CoA <=> 2-Methylcitrate. 2-Methylcitrate + CoA <=> Propanoyl-CoA + Oxaloacetate + H2O (R00931, EC 2.3.3.5). Catalysed by 2-methylcitrate synthase: prpC (NF683_13725).
2) 2-Methylcitrate <=> 2-Methyl-trans-aconitate. 2-Methylcitrate <=> 2-Methyl-trans-aconitate + H2O (R11263, EC 4.2.1.117). Catalysed by 2-methylcitrate dehydratase (2-methyl-trans-aconitate forming): acnD (NF683_13730).
3) 2-Methyl-trans-aconitate <=> (Z)-But-2-ene-1,2,3-tricarboxylate (R11264, EC 5.3.3.-). Catalysed by 2-methylaconitate isomerase: prpF (NF683_13735).
4) (Z)-But-2-ene-1,2,3-tricarboxylate <=> (2S,3R)-3-Hydroxybutane-1,2,3-tricarboxylate. (2S,3R)-3-Hydroxybutane-1,2,3-tricarboxylate <=> (Z)-But-2-ene-1,2,3-tricarboxylate + H2O (R04425, EC 4.2.1.99). Catalysed by aconitate hydratase 2 / 2-methylisocitrate dehydratase: acnB (NF683_16320); aconitate hydratase A / 2-methylisocitrate dehydratase: acnA (NF683_03540), acnA (NF683_04350).
5) (2S,3R)-3-Hydroxybutane-1,2,3-tricarboxylate <=> Succinate. (2S,3R)-3-Hydroxybutane-1,2,3-tricarboxylate <=> Pyruvate + Succinate (R00409, EC 4.1.3.30). Catalysed by methylisocitrate lyase: prpB (NF683_13720).
6) Succinate <=> Fumarate. Quinone + Succinate <=> Hydroquinone + Fumarate (R02164, EC 1.3.5.1). Catalysed by succinate dehydrogenase flavoprotein subunit: sdhA (NF683_12735); succinate dehydrogenase cytochrome b subunit: sdhC (NF683_12725); succinate dehydrogenase membrane anchor subunit: sdhD (NF683_12730).
7) Fumarate <=> (S)-Malate. (S)-Malate <=> Fumarate + H2O (R01082, EC 4.2.1.2). Catalysed by fumarate hydratase, class I: NF683_17230.
8) (S)-Malate <=> Oxaloacetate. Reaction R00342 or R00361.

## Ubiquinone biosynthesis, prokaryotes, chorismate (+ polyprenyl-PP) => ubiquinol (module M00117, complete in this genome)
1) Chorismate <=> 4-Hydroxybenzoate. Reaction R01302.
2) 4-Hydroxybenzoate + all-trans-Polyprenyl diphosphate <=> 4-Hydroxy-3-polyprenylbenzoate. all-trans-Polyprenyl diphosphate + 4-Hydroxybenzoate <=> 4-Hydroxy-3-polyprenylbenzoate + Diphosphate (R05000, EC 2.5.1.39). Catalysed by 4-hydroxybenzoate polyprenyltransferase: ubiA (NF683_06705).
3) 4-Hydroxy-3-polyprenylbenzoate <=> 2-Polyprenylphenol. 2-Polyprenylphenol + CO2 <=> 4-Hydroxy-3-polyprenylbenzoate (R04985, EC 4.1.1.98). Catalysed by 4-hydroxy-3-polyprenylbenzoate decarboxylase: ubiD (NF683_10005).
4) 2-Polyprenylphenol <=> 2-Polyprenyl-6-hydroxyphenol. Reaction R08768.
5) 2-Polyprenyl-6-hydroxyphenol <=> 2-Polyprenyl-6-methoxyphenol. 2-Polyprenyl-6-hydroxyphenol + S-Adenosyl-L-methionine <=> 2-Polyprenyl-6-methoxyphenol + S-Adenosyl-L-homocysteine (R08769, EC 2.1.1.222). Catalysed by 2-polyprenyl-6-hydroxyphenyl methylase / 3-demethylubiquinone-9 3-methyltransferase: ubiG (NF683_17125).
6) 2-Polyprenyl-6-methoxyphenol <=> 2-Methoxy-6-all-trans-polyprenyl-1,4-benzoquinol. 2-Polyprenyl-6-methoxyphenol + Oxygen <=> 2-Methoxy-6-all-trans-polyprenyl-1,4-benzoquinol + H2O (R12658, EC 1.14.13.-). Catalysed by 2-octaprenyl-6-methoxyphenol hydroxylase: ubiH (NF683_07290).
7) 2-Methoxy-6-all-trans-polyprenyl-1,4-benzoquinol <=> 5-Methoxy-2-methyl-3-(all-trans-polyprenyl)benzene-1,4-diol. S-Adenosyl-L-methionine + 2-Methoxy-6-all-trans-polyprenyl-1,4-benzoquinol <=> S-Adenosyl-L-homocysteine + 5-Methoxy-2-methyl-3-(all-trans-polyprenyl)benzene-1,4-diol (R09737, EC 2.1.1.201). Catalysed by demethylmenaquinone methyltransferase / 2-methoxy-6-polyprenyl-1,4-benzoquinol methylase: ubiE (NF683_03055).
8) 5-Methoxy-2-methyl-3-(all-trans-polyprenyl)benzene-1,4-diol <=> 3-Demethylubiquinol. Reaction R12067.
9) 3-Demethylubiquinol <=> Ubiquinol. S-Adenosyl-L-methionine + 3-Demethylubiquinol <=> S-Adenosyl-L-homocysteine + Ubiquinol (R12657, EC 2.1.1.64). Catalysed by 2-polyprenyl-6-hydroxyphenyl methylase / 3-demethylubiquinone-9 3-methyltransferase: ubiG.

## Pyridoxal phosphate biosynthesis, erythrose-4P => pyridoxal-P (module M00124, complete in this genome)
1) D-Erythrose 4-phosphate <=> 4-Phospho-D-erythronate. Reaction R01825.
2) 4-Phospho-D-erythronate <=> 2-Oxo-3-hydroxy-4-phosphobutanoate. 4-Phospho-D-erythronate + NAD+ <=> 2-Oxo-3-hydroxy-4-phosphobutanoate + NADH + H+ (R04210, EC 1.1.1.290). Catalysed by erythronate-4-phosphate dehydrogenase: pdxB (NF683_13090).
3) 2-Oxo-3-hydroxy-4-phosphobutanoate <=> O-Phospho-4-hydroxy-L-threonine. O-Phospho-4-hydroxy-L-threonine + 2-Oxoglutarate <=> 2-Oxo-3-hydroxy-4-phosphobutanoate + L-Glutamate (R05085, EC 2.6.1.52). Catalysed by phosphoserine aminotransferase: serC (NF683_17835).
4) O-Phospho-4-hydroxy-L-threonine <=> 2-Amino-3-oxo-4-phosphonooxybutyrate. O-Phospho-4-hydroxy-L-threonine + NAD+ <=> 2-Amino-3-oxo-4-phosphonooxybutyrate + NADH + H+ (R05681, EC 1.1.1.262). Catalysed by 4-hydroxythreonine-4-phosphate dehydrogenase: pdxA (NF683_02005).
5) 2-Amino-3-oxo-4-phosphonooxybutyrate <=> 3-Amino-2-oxopropyl phosphate. 2-Amino-3-oxo-4-phosphonooxybutyrate <=> 3-Amino-2-oxopropyl phosphate + CO2 (R07406, EC 1.1.1.262). Catalysed by 4-hydroxythreonine-4-phosphate dehydrogenase: pdxA.
6) 3-Amino-2-oxopropyl phosphate <=> Pyridoxine phosphate. 3-Amino-2-oxopropyl phosphate + 1-Deoxy-D-xylulose 5-phosphate <=> Pyridoxine phosphate + Orthophosphate + 2 H2O (R05838, EC 2.6.99.2). Catalysed by pyridoxine 5-phosphate synthase: pdxJ (NF683_19055).
7) Pyridoxine phosphate <=> Pyridoxal phosphate. Pyridoxine phosphate + Oxygen <=> Hydrogen peroxide + Pyridoxal phosphate (R00278, EC 1.4.3.5). Catalysed by pyridoxamine 5'-phosphate oxidase: pdxH (NF683_16970).

## UDP-MurNAc biosynthesis, Fru-6P => UDP-MurNAc (module M00995, complete in this genome)
1) D-Fructose 6-phosphate <=> D-Glucosamine 6-phosphate. Reaction R00768.
2) D-Glucosamine 6-phosphate <=> alpha-D-Glucosamine 1-phosphate. alpha-D-Glucosamine 1-phosphate <=> D-Glucosamine 6-phosphate (R02060, EC 5.4.2.10). Catalysed by phosphoglucosamine mutase: glmM (NF683_08875), glmM (NF683_20660).
3) alpha-D-Glucosamine 1-phosphate <=> N-Acetyl-alpha-D-glucosamine 1-phosphate. Acetyl-CoA + alpha-D-Glucosamine 1-phosphate <=> CoA + N-Acetyl-alpha-D-glucosamine 1-phosphate (R05332, EC 2.3.1.157). Catalysed by bifunctional UDP-N-acetylglucosamine pyrophosphorylase / glucosamine-1-phosphate N-acetyltransferase: glmU (NF683_06960).
4) N-Acetyl-alpha-D-glucosamine 1-phosphate <=> UDP-N-acetyl-alpha-D-glucosamine. UTP + N-Acetyl-alpha-D-glucosamine 1-phosphate <=> Diphosphate + UDP-N-acetyl-alpha-D-glucosamine (R00416, EC 2.7.7.23). Catalysed by bifunctional UDP-N-acetylglucosamine pyrophosphorylase / glucosamine-1-phosphate N-acetyltransferase: glmU.
5) UDP-N-acetyl-alpha-D-glucosamine <=> UDP-N-acetyl-3-(1-carboxyvinyl)-D-glucosamine. Phosphoenolpyruvate + UDP-N-acetyl-alpha-D-glucosamine <=> UDP-N-acetyl-3-(1-carboxyvinyl)-D-glucosamine + Orthophosphate (R00660, EC 2.5.1.7). Catalysed by UDP-N-acetylglucosamine 1-carboxyvinyltransferase: murA (NF683_19570).
6) UDP-N-acetyl-3-(1-carboxyvinyl)-D-glucosamine <=> UDP-N-acetylmuramate. UDP-N-acetylmuramate + NAD+ <=> UDP-N-acetyl-3-(1-carboxyvinyl)-D-glucosamine + NADH + H+ (R03191, EC 1.3.1.98). Catalysed by UDP-N-acetylmuramate dehydrogenase: murB (NF683_19315). Alternatively: UDP-N-acetylmuramate + NADP+ <=> UDP-N-acetyl-3-(1-carboxyvinyl)-D-glucosamine + NADPH + H+ (R03192, EC 1.3.1.98). Catalysed by UDP-N-acetylmuramate dehydrogenase: murB.

## Shikimate pathway, phosphoenolpyruvate + erythrose-4P => chorismate (module M00022, complete in this genome)
1) Phosphoenolpyruvate + D-Erythrose 4-phosphate <=> 2-Dehydro-3-deoxy-D-arabino-heptonate 7-phosphate. Reaction R01826.
2) 2-Dehydro-3-deoxy-D-arabino-heptonate 7-phosphate <=> 3-Dehydroquinate. 2-Dehydro-3-deoxy-D-arabino-heptonate 7-phosphate <=> 3-Dehydroquinate + Orthophosphate (R03083, EC 4.2.3.4). Catalysed by 3-dehydroquinate synthase: aroB (NF683_10870).
3) 3-Dehydroquinate <=> 3-Dehydroshikimate. 3-Dehydroquinate <=> 3-Dehydroshikimate + H2O (R03084, EC 4.2.1.10). Catalysed by 3-dehydroquinate dehydratase II: aroQ (NF683_05465).
4) 3-Dehydroshikimate <=> Shikimate. Shikimate + NADP+ <=> 3-Dehydroshikimate + NADPH + H+ (R02413, EC 1.1.1.25). Catalysed by shikimate dehydrogenase: aroE (NF683_10365).
5) Shikimate <=> Shikimate 3-phosphate. ATP + Shikimate <=> ADP + Shikimate 3-phosphate (R02412, EC 2.7.1.71). Catalysed by shikimate kinase: aroK (NF683_10865).
6) Shikimate 3-phosphate <=> 5-O-(1-Carboxyvinyl)-3-phosphoshikimate. Reaction R03460.
7) 5-O-(1-Carboxyvinyl)-3-phosphoshikimate <=> Chorismate. 5-O-(1-Carboxyvinyl)-3-phosphoshikimate <=> Chorismate + Orthophosphate (R01714, EC 4.2.3.5). Catalysed by chorismate synthase: aroC (NF683_13255).

## Tryptophan biosynthesis, chorismate => tryptophan (module M00023, complete in this genome)
1) Chorismate <=> Anthranilate. Chorismate + Ammonia <=> Anthranilate + Pyruvate + H2O (R00985, EC 4.1.3.27). Catalysed by anthranilate synthase component II: NF683_19005. Alternatively: Chorismate + L-Glutamine <=> Anthranilate + Pyruvate + L-Glutamate (R00986, EC 4.1.3.27). Catalysed by anthranilate synthase component II: NF683_19005.
2) Anthranilate <=> N-(5-Phospho-D-ribosyl)anthranilate. Reaction R01073.
3) N-(5-Phospho-D-ribosyl)anthranilate <=> 1-(2-Carboxyphenylamino)-1-deoxy-D-ribulose 5-phosphate (R03509, EC 5.3.1.24). Catalysed by phosphoribosylanthranilate isomerase: NF683_16045.
4) 1-(2-Carboxyphenylamino)-1-deoxy-D-ribulose 5-phosphate <=> Indoleglycerol phosphate. 1-(2-Carboxyphenylamino)-1-deoxy-D-ribulose 5-phosphate <=> Indoleglycerol phosphate + CO2 + H2O (R03508, EC 4.1.1.48). Catalysed by indole-3-glycerol phosphate synthase: trpC (NF683_13660).
